ecModel_batch (SysBioChalmers/EnzymeConstrained_humanModels): Phenylalanine, tyrosine and tryptophan biosynthesis (part 1 of 2)
Organism: Homo sapiens
268 reactions and 56 genes.

1. (No1)
   O2 [cytosol] + tryptophan [cytosol] + 7.8468e-06 prot_P48775 [extracellular] → L-formylkynurenine [cytosol]
   Genes: TDO2

2. (No1)
   H2O [cytosol] + L-formylkynurenine [cytosol] + 1.0522e-05 prot_Q63HM1 [extracellular] → formate [cytosol] + H+ [cytosol] + kynurenine [cytosol]
   Genes: AFMID

3. (No1)
   H2O [cytosol] + kynurenine [cytosol] + 7.9365e-05 prot_Q16719 [extracellular] → alanine [cytosol] + anthranilate [cytosol] + H+ [cytosol]
   Genes: KYNU

4. (reversible) (arm)
   AKG + kynurenine → pmet_HMR_4222_REV  (cytosol)
   Genes: AADAT or KYAT3 or KYAT1

5. (reversible) (No1)
   6.3131e-07 prot_Q8N5Z0 [extracellular] + pmet_HMR_4222_REV [cytosol] → 4-hydroxy-2-quinolinecarboxylic acid [cytosol] + glutamate [cytosol] + H2O [cytosol]
   Genes: AADAT

6. (arm)
   4-hydroxy-2-quinolinecarboxylic acid + glutamate + H2O → pmet_HMR_4222  (cytosol)
   Genes: AADAT or KYAT3 or KYAT1

7. (No1)
   6.3131e-07 prot_Q8N5Z0 [extracellular] + pmet_HMR_4222 [cytosol] → AKG [cytosol] + kynurenine [cytosol]
   Genes: AADAT

8. (arm)
   3-hydroxy-L-kynurenine + AKG → pmet_HMR_4244  (cytosol)
   Genes: AADAT or KYAT3 or KYAT1

9. (No1)
   6.3131e-07 prot_Q8N5Z0 [extracellular] + pmet_HMR_4244 [cytosol] → 4-(2-amino-3-hydroxyphenyl)-2,4-dioxobutanoate [cytosol] + glutamate [cytosol]
   Genes: AADAT

10. (reversible) (arm)
   glutamate + H2O + xanthurenate → pmet_HMR_4246_REV  (cytosol)
   Genes: AADAT or KYAT3 or KYAT1

11. (reversible) (No1)
   6.3131e-07 prot_Q8N5Z0 [extracellular] + pmet_HMR_4246_REV [cytosol] → 3-hydroxy-L-kynurenine [cytosol] + AKG [cytosol]
   Genes: AADAT

12. (No1)
   3-hydroxy-L-kynurenine [cytosol] + H2O [cytosol] + 7.9365e-05 prot_Q16719 [extracellular] → 3-hydroxyanthranilate [cytosol] + alanine [cytosol]
   Genes: KYNU

13. (arm)
   3-hydroxy-L-kynurenine + AKG → pmet_HMR_4246  (cytosol)
   Genes: AADAT or KYAT3 or KYAT1

14. (No1)
   6.3131e-07 prot_Q8N5Z0 [extracellular] + pmet_HMR_4246 [cytosol] → glutamate [cytosol] + H2O [cytosol] + xanthurenate [cytosol]
   Genes: AADAT

15. (reversible) (arm)
   glutamate + phenylpyruvate → pmet_HMR_6725_REV  (cytosol)
   Genes: GOT1 or GOT2

16. (reversible) (No1)
   8.6266e-07 prot_P17174 [extracellular] + pmet_HMR_6725_REV [cytosol] → AKG [cytosol] + phenylalanine [cytosol]
   Genes: GOT1

17. (arm)
   AKG + phenylalanine → pmet_HMR_6725  (cytosol)
   Genes: GOT1 or GOT2

18. (No1)
   8.6266e-07 prot_P17174 [extracellular] + pmet_HMR_6725 [cytosol] → glutamate [cytosol] + phenylpyruvate [cytosol]
   Genes: GOT1

19. (No1)
   O2 [cytosol] + phenylpyruvate [cytosol] + 0.00012626 prot_P32754 [extracellular] → 2-hydroxyphenylacetate [cytosol] + CO2 [cytosol]
   Genes: HPD

20. (No2)
   6.3131e-07 prot_P00505 [extracellular] + pmet_HMR_6725 [cytosol] → glutamate [cytosol] + phenylpyruvate [cytosol]
   Genes: GOT2

21. (arm)
   AKG + tyrosine → pmet_HMR_6768  (cytosol)
   Genes: GOT1 or GOT2

22. (No1)
   8.6266e-07 prot_P17174 [extracellular] + pmet_HMR_6768 [cytosol] → 4-hydroxyphenylpyruvate [cytosol] + glutamate [cytosol]
   Genes: GOT1

23. (No1)
   4-hydroxyphenylpyruvate [cytosol] + O2 [cytosol] + 0.00012626 prot_P32754 [extracellular] → CO2 [cytosol] + homogentisate [cytosol]
   Genes: HPD

24. (No1)
   homogentisate [cytosol] + O2 [cytosol] + 4.32e-06 prot_Q93099 [extracellular] → 4-maleylacetoacetate [cytosol] + H+ [cytosol]
   Genes: HGD

25. (No1)
   4-maleylacetoacetate [cytosol] + 5.9866e-07 prot_O43708 [extracellular] → fumarylacetoacetate [cytosol]
   Genes: GSTZ1

26. (No1)
   fumarylacetoacetate [cytosol] + H2O [cytosol] + 1.2889e-07 prot_P16930 [extracellular] → acetoacetate [cytosol] + fumarate [cytosol] + H+ [cytosol]
   Genes: FAH

27. (No2)
   6.3131e-07 prot_P00505 [extracellular] + pmet_HMR_6768 [cytosol] → 4-hydroxyphenylpyruvate [cytosol] + glutamate [cytosol]
   Genes: GOT2

28. (No1)
   O2 [cytosol] + phenylalanine [cytosol] + 1.3275e-08 prot_P30041 [extracellular] → 2-phenylacetamide [cytosol] + CO2 [cytosol] + H2O [cytosol]
   Genes: PRDX6

29. (reversible) (No2)
   2.5253e-06 prot_P00505 [extracellular] + pmet_HMR_6725_REV [cytosol] → AKG [cytosol] + phenylalanine [cytosol]
   Genes: GOT2

30. (No2)
   2.2474e-07 prot_Q6YP21 [extracellular] + pmet_HMR_4246 [cytosol] → glutamate [cytosol] + H2O [cytosol] + xanthurenate [cytosol]
   Genes: KYAT3

31. (No3)
   6.3131e-07 prot_Q16773 [extracellular] + pmet_HMR_4246 [cytosol] → glutamate [cytosol] + H2O [cytosol] + xanthurenate [cytosol]
   Genes: KYAT1

32. (reversible) (No2)
   2.2474e-07 prot_Q6YP21 [extracellular] + pmet_HMR_4246_REV [cytosol] → 3-hydroxy-L-kynurenine [cytosol] + AKG [cytosol]
   Genes: KYAT3

33. (reversible) (No3)
   6.3131e-07 prot_Q16773 [extracellular] + pmet_HMR_4246_REV [cytosol] → 3-hydroxy-L-kynurenine [cytosol] + AKG [cytosol]
   Genes: KYAT1

34. (No2)
   2.2474e-07 prot_Q6YP21 [extracellular] + pmet_HMR_4244 [cytosol] → 4-(2-amino-3-hydroxyphenyl)-2,4-dioxobutanoate [cytosol] + glutamate [cytosol]
   Genes: KYAT3

35. (No3)
   6.3131e-07 prot_Q16773 [extracellular] + pmet_HMR_4244 [cytosol] → 4-(2-amino-3-hydroxyphenyl)-2,4-dioxobutanoate [cytosol] + glutamate [cytosol]
   Genes: KYAT1

36. (No2)
   2.2474e-07 prot_Q6YP21 [extracellular] + pmet_HMR_4222 [cytosol] → AKG [cytosol] + kynurenine [cytosol]
   Genes: KYAT3

37. (No3)
   6.3131e-07 prot_Q16773 [extracellular] + pmet_HMR_4222 [cytosol] → AKG [cytosol] + kynurenine [cytosol]
   Genes: KYAT1

38. (reversible) (No2)
   6.3131e-07 prot_Q6YP21 [extracellular] + pmet_HMR_4222_REV [cytosol] → 4-hydroxy-2-quinolinecarboxylic acid [cytosol] + glutamate [cytosol] + H2O [cytosol]
   Genes: KYAT3

39. (reversible) (No3)
   6.3131e-07 prot_Q16773 [extracellular] + pmet_HMR_4222_REV [cytosol] → 4-hydroxy-2-quinolinecarboxylic acid [cytosol] + glutamate [cytosol] + H2O [cytosol]
   Genes: KYAT1

40. (No1)
   H2O [cytosol] + L-formylkynurenine [cytosol] + 7.9365e-05 prot_Q16719 [extracellular] → alanine [cytosol] + formylanthranilate [cytosol] + H+ [cytosol]
   Genes: KYNU

41. (No1)
   formylanthranilate [cytosol] + H2O [cytosol] + 1.0522e-05 prot_Q63HM1 [extracellular] → anthranilate [cytosol] + formate [cytosol] + H+ [cytosol]
   Genes: AFMID

42. (No1)
   glutaryl-CoA [mitochondria] + H+ [mitochondria] + ubiquinone [mitochondria] + 2.1044e-05 prot_Q92947 [extracellular] → CO2 [mitochondria] + crotonyl-CoA [mitochondria] + ubiquinol [mitochondria]
   Genes: GCDH

43. (No1)
   FAD [mitochondria] + glutaryl-CoA [mitochondria] + H+ [mitochondria] + 2.1044e-05 prot_Q92947 [extracellular] → CO2 [mitochondria] + crotonyl-CoA [mitochondria] + FADH2 [mitochondria]
   Genes: GCDH

44. (arm)
   H2O + O2 + tryptamine → pmet_HMR_6713  (cytosol)
   Genes: MAOB or MAOA

45. (No1)
   7.9365e-05 prot_P27338 [extracellular] + pmet_HMR_6713 [cytosol] → H+ [cytosol] + H2O2 [cytosol] + indole-3-acetaldehyde [cytosol] + NH3 [cytosol]
   Genes: MAOB

46. (arm)
   H2O + indole-3-acetaldehyde + NAD+ → pmet_HMR_6714  (cytosol)
   Genes: ALDH3A2 or ALDH2 or ALDH1B1 or ALDH9A1 or ALDH7A1

47. (No1)
   2.4582e-05 prot_P51648 [extracellular] + pmet_HMR_6714 [cytosol] → 2 H+ [cytosol] + indoleacetate [cytosol] + NADH [cytosol]
   Genes: ALDH3A2

48. (arm)
   indoleacetate + SAM → pmet_HMR_6715  (cytosol)
   Genes: COMT or LRRC51 or TOMT

49. (No1)
   pmet_HMR_6715 [cytosol] + 0.00028058 prot_P21964 [extracellular] → methyl-indole-3-acetate [cytosol] + SAH [cytosol]
   Genes: COMT

50. (No2)
   pmet_HMR_6715 [cytosol] + 0.00028058 prot_Q8WZ04 [extracellular] → methyl-indole-3-acetate [cytosol] + SAH [cytosol]
   Genes: LRRC51

51. (No2)
   2.4582e-05 prot_P05091 [extracellular] + pmet_HMR_6714 [cytosol] → 2 H+ [cytosol] + indoleacetate [cytosol] + NADH [cytosol]
   Genes: ALDH2

52. (No3)
   2.4582e-05 prot_P30837 [extracellular] + pmet_HMR_6714 [cytosol] → 2 H+ [cytosol] + indoleacetate [cytosol] + NADH [cytosol]
   Genes: ALDH1B1

53. (No4)
   2.4582e-05 prot_P49189 [extracellular] + pmet_HMR_6714 [cytosol] → 2 H+ [cytosol] + indoleacetate [cytosol] + NADH [cytosol]
   Genes: ALDH9A1

54. (No5)
   2.4582e-05 prot_P49419 [extracellular] + pmet_HMR_6714 [cytosol] → 2 H+ [cytosol] + indoleacetate [cytosol] + NADH [cytosol]
   Genes: ALDH7A1

55. (No2)
   7.9365e-05 prot_P21397 [extracellular] + pmet_HMR_6713 [cytosol] → H+ [cytosol] + H2O2 [cytosol] + indole-3-acetaldehyde [cytosol] + NH3 [cytosol]
   Genes: MAOA

56. (No1)
   5-hydroxy-L-tryptophan [cytosol] + O2 [cytosol] + 9.5785e-05 prot_P14902 [extracellular] → 5-hydroxy-N-formylkynurenine [cytosol]
   Genes: IDO1

57. (No1)
   5-hydroxy-N-formylkynurenine [cytosol] + H2O [cytosol] + 1.0522e-05 prot_Q63HM1 [extracellular] → 5-hydroxykynurenine [cytosol] + formate [cytosol] + H+ [cytosol]
   Genes: AFMID

58. (No1)
   5-hydroxykynurenine [cytosol] + H+ [cytosol] + 0.00011201 prot_P20711 [extracellular] → 5-hydroxykynurenamine [cytosol] + CO2 [cytosol]
   Genes: DDC

59. (arm)
   5-hydroxykynurenamine + O2 → pmet_HMR_6719  (cytosol)
   Genes: MAOB or MAOA

60. (No1)
   5.144e-05 prot_P27338 [extracellular] + pmet_HMR_6719 [cytosol] → 4,6-dihydroxyquinoline [cytosol] + H+ [cytosol] + H2O2 [cytosol] + NH3 [cytosol]
   Genes: MAOB

61. (No2)
   5.144e-05 prot_P21397 [extracellular] + pmet_HMR_6719 [cytosol] → 4,6-dihydroxyquinoline [cytosol] + H+ [cytosol] + H2O2 [cytosol] + NH3 [cytosol]
   Genes: MAOA

62. (arm)
   adrenaline + H2O + O2 → pmet_HMR_6745  (cytosol)
   Genes: MAOB or MAOA

63. (No1)
   5.144e-05 prot_P27338 [extracellular] + pmet_HMR_6745 [cytosol] → 3,4-dihydroxymandelaldehyde [cytosol] + H2O2 [cytosol] + methylamine [cytosol]
   Genes: MAOB

64. (arm)
   3,4-dihydroxymandelaldehyde + H2O + NAD+ → pmet_HMR_6753  (cytosol)
   Genes: ALDH3B1 or ALDH1A3

65. (No1)
   6.132e-06 prot_P43353 [extracellular] + pmet_HMR_6753 [cytosol] → 3,4-dihydroxymandelate [cytosol] + 2 H+ [cytosol] + NADH [cytosol]
   Genes: ALDH3B1

66. (arm)
   3,4-dihydroxymandelate + SAM → pmet_HMR_6755  (cytosol)
   Genes: COMT or LRRC51 or TOMT

67. (No1)
   0.00028058 prot_P21964 [extracellular] + pmet_HMR_6755 [cytosol] → H+ [cytosol] + SAH [cytosol] + vanillylmandelate [cytosol]
   Genes: COMT

68. (reversible) (arm)
   H+ + SAH + vanillylmandelate → pmet_HMR_6755_REV  (cytosol)
   Genes: COMT or LRRC51 or TOMT

69. (reversible) (No1)
   0.00028058 prot_P21964 [extracellular] + pmet_HMR_6755_REV [cytosol] → 3,4-dihydroxymandelate [cytosol] + SAM [cytosol]
   Genes: COMT

70. (reversible) (No2)
   0.00028058 prot_Q8WZ04 [extracellular] + pmet_HMR_6755_REV [cytosol] → 3,4-dihydroxymandelate [cytosol] + SAM [cytosol]
   Genes: LRRC51

71. (No2)
   0.00028058 prot_Q8WZ04 [extracellular] + pmet_HMR_6755 [cytosol] → H+ [cytosol] + SAH [cytosol] + vanillylmandelate [cytosol]
   Genes: LRRC51

72. (No2)
   6.132e-06 prot_P47895 [extracellular] + pmet_HMR_6753 [cytosol] → 3,4-dihydroxymandelate [cytosol] + 2 H+ [cytosol] + NADH [cytosol]
   Genes: ALDH1A3

73. (arm)
   3,4-dihydroxymandelaldehyde + H2O + NADP+ → pmet_HMR_6754  (cytosol)
   Genes: ALDH3B1 or ALDH1A3

74. (No1)
   7.1592e-06 prot_P43353 [extracellular] + pmet_HMR_6754 [cytosol] → 3,4-dihydroxymandelate [cytosol] + 2 H+ [cytosol] + NADPH [cytosol]
   Genes: ALDH3B1

75. (No2)
   7.1592e-06 prot_P47895 [extracellular] + pmet_HMR_6754 [cytosol] → 3,4-dihydroxymandelate [cytosol] + 2 H+ [cytosol] + NADPH [cytosol]
   Genes: ALDH1A3

76. (arm)
   3,4-dihydroxymandelaldehyde + H+ + NADH → pmet_HMR_6756  (cytosol)
   Genes: ADHFE1 or ADH5

77. (No1)
   0.0064977 prot_Q8IWW8 [extracellular] + pmet_HMR_6756 [cytosol] → 3,4-dihydroxyphenylethyleneglycol [cytosol] + NAD+ [cytosol]
   Genes: ADHFE1

78. (reversible) (arm)
   3,4-dihydroxyphenylethyleneglycol + NAD+ → pmet_HMR_6756_REV  (cytosol)
   Genes: ADHFE1 or ADH5

79. (reversible) (No1)
   0.0064977 prot_Q8IWW8 [extracellular] + pmet_HMR_6756_REV [cytosol] → 3,4-dihydroxymandelaldehyde [cytosol] + H+ [cytosol] + NADH [cytosol]
   Genes: ADHFE1

80. (reversible) (No2)
   1.5288e-07 prot_P11766 [extracellular] + pmet_HMR_6756_REV [cytosol] → 3,4-dihydroxymandelaldehyde [cytosol] + H+ [cytosol] + NADH [cytosol]
   Genes: ADH5

81. (No2)
   5.4466e-07 prot_P11766 [extracellular] + pmet_HMR_6756 [cytosol] → 3,4-dihydroxyphenylethyleneglycol [cytosol] + NAD+ [cytosol]
   Genes: ADH5

82. (No2)
   5.144e-05 prot_P21397 [extracellular] + pmet_HMR_6745 [cytosol] → 3,4-dihydroxymandelaldehyde [cytosol] + H2O2 [cytosol] + methylamine [cytosol]
   Genes: MAOA

83. (arm)
   adrenaline + SAM → pmet_HMR_6746  (cytosol)
   Genes: COMT or LRRC51 or TOMT

84. (No1)
   0.00028058 prot_P21964 [extracellular] + pmet_HMR_6746 [cytosol] → H+ [cytosol] + L-metanephrine [cytosol] + SAH [cytosol]
   Genes: COMT

85. (arm)
   H2O + L-metanephrine + O2 → pmet_HMR_6747  (cytosol)
   Genes: MAOB or MAOA

86. (No1)
   5.144e-05 prot_P27338 [extracellular] + pmet_HMR_6747 [cytosol] → 3-methoxy-4-hydroxyphenylglycolaldehyde [cytosol] + H2O2 [cytosol] + methylamine [cytosol]
   Genes: MAOB

87. (arm)
   3-methoxy-4-hydroxyphenylglycolaldehyde + H2O + NAD+ → pmet_HMR_6748  (cytosol)
   Genes: ALDH3B1 or ALDH1A3

88. (No1)
   6.132e-06 prot_P43353 [extracellular] + pmet_HMR_6748 [cytosol] → 2 H+ [cytosol] + NADH [cytosol] + vanillylmandelate [cytosol]
   Genes: ALDH3B1

89. (No2)
   6.132e-06 prot_P47895 [extracellular] + pmet_HMR_6748 [cytosol] → 2 H+ [cytosol] + NADH [cytosol] + vanillylmandelate [cytosol]
   Genes: ALDH1A3

90. (arm)
   3-methoxy-4-hydroxyphenylglycolaldehyde + H2O + NADP+ → pmet_HMR_6749  (cytosol)
   Genes: ALDH3B1 or ALDH1A3

91. (No1)
   7.1592e-06 prot_P43353 [extracellular] + pmet_HMR_6749 [cytosol] → 2 H+ [cytosol] + NADPH [cytosol] + vanillylmandelate [cytosol]
   Genes: ALDH3B1

92. (No2)
   7.1592e-06 prot_P47895 [extracellular] + pmet_HMR_6749 [cytosol] → 2 H+ [cytosol] + NADPH [cytosol] + vanillylmandelate [cytosol]
   Genes: ALDH1A3

93. (No2)
   5.144e-05 prot_P21397 [extracellular] + pmet_HMR_6747 [cytosol] → 3-methoxy-4-hydroxyphenylglycolaldehyde [cytosol] + H2O2 [cytosol] + methylamine [cytosol]
   Genes: MAOA

94. (No2)
   0.00028058 prot_Q8WZ04 [extracellular] + pmet_HMR_6746 [cytosol] → H+ [cytosol] + L-metanephrine [cytosol] + SAH [cytosol]
   Genes: LRRC51

95. (arm)
   noradrenaline + SAM → pmet_HMR_6750  (cytosol)
   Genes: COMT or LRRC51 or TOMT

96. (No1)
   0.00028058 prot_P21964 [extracellular] + pmet_HMR_6750 [cytosol] → H+ [cytosol] + normetanephrine [cytosol] + SAH [cytosol]
   Genes: COMT

97. (arm)
   H2O + normetanephrine + O2 → pmet_HMR_6751  (cytosol)
   Genes: MAOB or MAOA

98. (No1)
   5.144e-05 prot_P27338 [extracellular] + pmet_HMR_6751 [cytosol] → 3-methoxy-4-hydroxyphenylglycolaldehyde [cytosol] + H+ [cytosol] + H2O2 [cytosol] + NH3 [cytosol]
   Genes: MAOB

99. (No2)
   5.144e-05 prot_P21397 [extracellular] + pmet_HMR_6751 [cytosol] → 3-methoxy-4-hydroxyphenylglycolaldehyde [cytosol] + H+ [cytosol] + H2O2 [cytosol] + NH3 [cytosol]
   Genes: MAOA

100. (No2)
   0.00028058 prot_Q8WZ04 [extracellular] + pmet_HMR_6750 [cytosol] → H+ [cytosol] + normetanephrine [cytosol] + SAH [cytosol]
   Genes: LRRC51

101. (arm)
   H2O + noradrenaline + O2 → pmet_HMR_6752  (cytosol)
   Genes: MAOB or MAOA

102. (No1)
   5.144e-05 prot_P27338 [extracellular] + pmet_HMR_6752 [cytosol] → 3,4-dihydroxymandelaldehyde [cytosol] + H+ [cytosol] + H2O2 [cytosol] + NH3 [cytosol]
   Genes: MAOB

103. (No2)
   5.144e-05 prot_P21397 [extracellular] + pmet_HMR_6752 [cytosol] → 3,4-dihydroxymandelaldehyde [cytosol] + H+ [cytosol] + H2O2 [cytosol] + NH3 [cytosol]
   Genes: MAOA

104. (No1)
   H2O [cytosol] + O2 [cytosol] + tyrosine [cytosol] + 1.0684e-05 prot_Q96RQ9 [extracellular] → 4-hydroxyphenylpyruvate [cytosol] + H+ [cytosol] + H2O2 [cytosol] + NH3 [cytosol]
   Genes: IL4I1

105. (arm)
   SAM + tyramine → pmet_HMR_6788  (cytosol)
   Genes: COMT or LRRC51 or TOMT

106. (No1)
   0.00028058 prot_P21964 [extracellular] + pmet_HMR_6788 [cytosol] → H+ [cytosol] + N-methyltyramine [cytosol] + SAH [cytosol]
   Genes: COMT

107. (No2)
   0.00028058 prot_Q8WZ04 [extracellular] + pmet_HMR_6788 [cytosol] → H+ [cytosol] + N-methyltyramine [cytosol] + SAH [cytosol]
   Genes: LRRC51

108. (arm)
   H2O + O2 + tyramine → pmet_HMR_6789  (cytosol)
   Genes: MAOB or MAOA

109. (No1)
   5.2411e-05 prot_P27338 [extracellular] + pmet_HMR_6789 [cytosol] → 4-hydroxyphenylacetaldehyde [cytosol] + H+ [cytosol] + H2O2 [cytosol] + NH3 [cytosol]
   Genes: MAOB

110. (arm)
   4-hydroxyphenylacetaldehyde + H2O + NAD+ → pmet_HMR_6790  (cytosol)
   Genes: ALDH3B1 or ALDH1A3

111. (No1)
   6.132e-06 prot_P43353 [extracellular] + pmet_HMR_6790 [cytosol] → 4-hydroxyphenylacetate [cytosol] + 2 H+ [cytosol] + NADH [cytosol]
   Genes: ALDH3B1

112. (No2)
   6.132e-06 prot_P47895 [extracellular] + pmet_HMR_6790 [cytosol] → 4-hydroxyphenylacetate [cytosol] + 2 H+ [cytosol] + NADH [cytosol]
   Genes: ALDH1A3

113. (arm)
   4-hydroxyphenylacetaldehyde + H2O + NADP+ → pmet_HMR_6791  (cytosol)
   Genes: ALDH3B1 or ALDH1A3

114. (No1)
   7.1592e-06 prot_P43353 [extracellular] + pmet_HMR_6791 [cytosol] → 4-hydroxyphenylacetate [cytosol] + 2 H+ [cytosol] + NADPH [cytosol]
   Genes: ALDH3B1

115. (No2)
   7.1592e-06 prot_P47895 [extracellular] + pmet_HMR_6791 [cytosol] → 4-hydroxyphenylacetate [cytosol] + 2 H+ [cytosol] + NADPH [cytosol]
   Genes: ALDH1A3

116. (No2)
   5.2411e-05 prot_P21397 [extracellular] + pmet_HMR_6789 [cytosol] → 4-hydroxyphenylacetaldehyde [cytosol] + H+ [cytosol] + H2O2 [cytosol] + NH3 [cytosol]
   Genes: MAOA

117. HMR_6734
   H2O + salsolinol → acetaldehyde + dopamine  (cytosol)

118. (reversible)
   acetaldehyde + dopamine → H2O + salsolinol  (cytosol)

119. (arm)
   salsolinol + SAM → pmet_HMR_6736  (cytosol)
   Genes: COMT or LRRC51 or TOMT

120. (No1)
   0.00028058 prot_P21964 [extracellular] + pmet_HMR_6736 [cytosol] → H+ [cytosol] + N-methylsalsolinol [cytosol] + SAH [cytosol]
   Genes: COMT

121. (No2)
   0.00028058 prot_Q8WZ04 [extracellular] + pmet_HMR_6736 [cytosol] → H+ [cytosol] + N-methylsalsolinol [cytosol] + SAH [cytosol]
   Genes: LRRC51

122. (arm)
   dopamine + H2O + O2 → pmet_HMR_6758  (cytosol)
   Genes: MAOB or MAOA

123. (No1)
   0.0011156 prot_P27338 [extracellular] + pmet_HMR_6758 [cytosol] → 3,4-dihydroxyphenylacetaldehyde [cytosol] + H+ [cytosol] + H2O2 [cytosol] + NH3 [cytosol]
   Genes: MAOB

124. (arm)
   3,4-dihydroxyphenylacetaldehyde + H2O + NAD+ → pmet_HMR_6760  (cytosol)
   Genes: ALDH3B1 or ALDH1A3

125. (No1)
   6.132e-06 prot_P43353 [extracellular] + pmet_HMR_6760 [cytosol] → 3,4-dihydroxyphenylacetate [cytosol] + 2 H+ [cytosol] + NADH [cytosol]
   Genes: ALDH3B1

126. (arm)
   3,4-dihydroxyphenylacetate + SAM → pmet_HMR_6762  (cytosol)
   Genes: COMT or LRRC51 or TOMT

127. (No1)
   0.00028058 prot_P21964 [extracellular] + pmet_HMR_6762 [cytosol] → H+ [cytosol] + homovanillate [cytosol] + SAH [cytosol]
   Genes: COMT

128. (No2)
   0.00028058 prot_Q8WZ04 [extracellular] + pmet_HMR_6762 [cytosol] → H+ [cytosol] + homovanillate [cytosol] + SAH [cytosol]
   Genes: LRRC51

129. (No2)
   6.132e-06 prot_P47895 [extracellular] + pmet_HMR_6760 [cytosol] → 3,4-dihydroxyphenylacetate [cytosol] + 2 H+ [cytosol] + NADH [cytosol]
   Genes: ALDH1A3

130. (arm)
   3,4-dihydroxyphenylacetaldehyde + H2O + NADP+ → pmet_HMR_6761  (cytosol)
   Genes: ALDH3B1 or ALDH1A3

131. (No1)
   7.1592e-06 prot_P43353 [extracellular] + pmet_HMR_6761 [cytosol] → 3,4-dihydroxyphenylacetate [cytosol] + 2 H+ [cytosol] + NADPH [cytosol]
   Genes: ALDH3B1

132. (No2)
   7.1592e-06 prot_P47895 [extracellular] + pmet_HMR_6761 [cytosol] → 3,4-dihydroxyphenylacetate [cytosol] + 2 H+ [cytosol] + NADPH [cytosol]
   Genes: ALDH1A3

133. (No2)
   0.0011156 prot_P21397 [extracellular] + pmet_HMR_6758 [cytosol] → 3,4-dihydroxyphenylacetaldehyde [cytosol] + H+ [cytosol] + H2O2 [cytosol] + NH3 [cytosol]
   Genes: MAOA

134. (arm)
   dopamine + SAM → pmet_HMR_6763  (cytosol)
   Genes: COMT or LRRC51 or TOMT

135. (No1)
   0.001462 prot_P21964 [extracellular] + pmet_HMR_6763 [cytosol] → 3-methoxytyramine [cytosol] + H+ [cytosol] + SAH [cytosol]
   Genes: COMT

136. (arm)
   3-methoxytyramine + H2O + O2 → pmet_HMR_6764  (cytosol)
   Genes: MAOB or MAOA

137. (No1)
   5.144e-05 prot_P27338 [extracellular] + pmet_HMR_6764 [cytosol] → 3-methoxy-4-hydroxyphenylacetaldehyde [cytosol] + H+ [cytosol] + H2O2 [cytosol] + NH3 [cytosol]
   Genes: MAOB

138. (arm)
   3-methoxy-4-hydroxyphenylacetaldehyde + H2O + NAD+ → pmet_HMR_6766  (cytosol)
   Genes: ALDH3B1 or ALDH1A3

139. (No1)
   6.132e-06 prot_P43353 [extracellular] + pmet_HMR_6766 [cytosol] → 2 H+ [cytosol] + homovanillate [cytosol] + NADH [cytosol]
   Genes: ALDH3B1

140. (No2)
   6.132e-06 prot_P47895 [extracellular] + pmet_HMR_6766 [cytosol] → 2 H+ [cytosol] + homovanillate [cytosol] + NADH [cytosol]
   Genes: ALDH1A3

141. (arm)
   3-methoxy-4-hydroxyphenylacetaldehyde + H2O + NADP+ → pmet_HMR_6767  (cytosol)
   Genes: ALDH3B1 or ALDH1A3

142. (No1)
   7.1592e-06 prot_P43353 [extracellular] + pmet_HMR_6767 [cytosol] → 2 H+ [cytosol] + homovanillate [cytosol] + NADPH [cytosol]
   Genes: ALDH3B1

143. (No2)
   7.1592e-06 prot_P47895 [extracellular] + pmet_HMR_6767 [cytosol] → 2 H+ [cytosol] + homovanillate [cytosol] + NADPH [cytosol]
   Genes: ALDH1A3